D-Glutamine and D-glutamate metabolism in Leuconostoc kimchii (strain IMSNU 11154 / KCTC 2386 / IH25)
Subsystem of Path2Models BMID000000141436, a genome-scale metabolic model of Leuconostoc kimchii (strain IMSNU 11154 / KCTC 2386 / IH25). It holds 4 reactions and 12 genes.
The model assigns no subsystems; reactions are grouped by the KEGG pathway of their KEGG reaction, so a group may be only a fragment of its pathway. Arrows are two-way because the pipeline did not curate directions.

1. UDP-N-acetylmuramoyl-L-alanine:D-glutamate ligase(ADP-forming), EC 6.3.2.9
   H(+) + ADP + phosphate + UDP-N-acetylmuramoyl-L-alanyl-D-glutamate(4-) <-> UDP-N-acetylmuramoyl-L-alaninate(3-) + ATP + D-glutamate  (intracellular)
   Genes: LKI_02370 or MetaCyc_GJOL_477_MONOMER
   KEGG R02783

2. glutamate racemase, EC 5.1.1.3
   L-glutamate <-> D-glutamate  (intracellular)
   Genes: LKI_08440 or MetaCyc_GJOL_1760_MONOMER
   KEGG R00260

3. UDP-N-acetylmuramate:L-alanine ligase (ADP-forming), EC 6.3.2.8
   H(+) + UDP-N-acetylmuramoyl-L-alaninate(3-) + ADP + phosphate <-> ATP + L-alanine zwitterion + UDP-N-acetyl-alpha-D-muramate  (intracellular)
   Genes: LKI_08985 or MetaCyc_GJOL_1869_MONOMER or MetaCyc_GJOL_1868_MONOMER
   KEGG R03193

4. L-Glutamine amidohydrolase, EC 1.4.1.13, 1.4.7.1, 3.5.1.2, 3.5.1.38, 4.3.3.6, 6.3.5.4, 6.3.5.5
   H2O + L-glutamine zwitterion <-> NH4(+) + L-glutamate  (intracellular)
   Genes: LKI_09005 or MetaCyc_GJOL_250_MONOMER or MetaCyc_GJOL_251_MONOMER or MetaCyc_GJOL_1884_MONOMER or MetaCyc_GJOL_1885_MONOMER
   KEGG R00256

Genes: LKI_08985, MetaCyc_GJOL_1869_MONOMER, MetaCyc_GJOL_1868_MONOMER, LKI_02370, MetaCyc_GJOL_477_MONOMER, LKI_08440, MetaCyc_GJOL_1760_MONOMER, LKI_09005, MetaCyc_GJOL_250_MONOMER, MetaCyc_GJOL_251_MONOMER, MetaCyc_GJOL_1884_MONOMER, MetaCyc_GJOL_1885_MONOMER